MetaCyc:L-arginine biosynthesis I (via L-ornithine) in an organism or community that the file does not name
Subsystem of Model Exported from COBRA Toolbox (emilpaulitz/PCM), a genome-scale metabolic model of an organism or community that the file does not name. It holds 4 reactions and 4 genes.

1. CBP synthase (CBPS_h), EC 6.3.5.5
   H2O, water + 2 Adenosine 5-triphosphate + Glutamine + Bicarbonate → 2 Adenosine 5-diphosphate + Orthophosphate + Glutamate + 2 H+, proton + Carbamoyl phosphate  (chloroplast)
   Genes: lcl_NC_048267.1_prot_XP_034598072.1_2379 and At3g27740

2. 2-(Nomega-L-arginino)succinate arginine-lyase (fumarate-forming) (R01086), EC 4.3.2.1
   N-(L-Arginino)succinate ⇌ L-Arginine + 2 H+, proton + Fumarate  (chloroplast)

3. Carbamoyl-phosphate:L-ornithine carbamoyltransferase (R01398), EC 2.1.3.3
   L-Ornithine + Carbamoyl phosphate ⇌ Orthophosphate + L-Citrulline  (chloroplast)
   Genes: LOC117834744

4. L-Citrulline:L-aspartate ligase (AMP-forming) (R01954), EC 6.3.4.5
   Adenosine 5-triphosphate + Aspartate + L-Citrulline → Diphosphate, Pyrophosphate + Adenosine 5-monophosphate + N-(L-Arginino)succinate  (chloroplast)
   Genes: LOC117849928